One subsystem of minNW_allOutput (diCenzo-GC/Tn-Core), a genome-scale metabolic model of an organism or community that the file does not name: 17 reactions.
The model file names no subsystems; reactions are grouped by the subsystem or pathway that their identifiers have in BiGG, VMH, KEGG or MetaCyc, so a group may be only a fragment of its pathway.

- L-Aspartate + Carbamoylphosphate => 2 H+ + Phosphate + N-Carbamoyl-L-aspartate in the cytosol. Carbamoyl-phosphate:L-aspartate carbamoyltransferase (EC 2.1.3.2), no gene assigned.
- H2O + S-Dihydroorotate <=> H+ + N-Carbamoyl-L-aspartate in the cytosol. (S)-Dihydroorotate amidohydrolase (EC 3.5.2.3), no gene assigned.
- ATP + UDP <=> ADP + UTP in the cytosol. ATP:nucleoside-diphosphate phosphatransferase (EC 2.7.4.6), no gene assigned.
- ATP + H2O + L-Glutamine + UTP => 2 H+ + ADP + Phosphate + L-Glutamate + CTP in the cytosol. UTP:ammonia ligase(ADP-forming) (EC 6.3.4.2), no gene assigned.
- ATP + CDP <=> ADP + CTP in the cytosol. ATP:nucleoside-diphosphate phosphatransferase (EC 2.7.4.6), no gene assigned.
- ATP + CMP <=> ADP + CDP in the cytosol. ATP:CMP phosphotransferase (EC 2.7.4.14, 2.7.4.25), no gene assigned.
- trdrd + CDP => H2O + trdox + dCDP in the cytosol. Ribonucleotide reductase: CDP (EC 1.17.4.1), no gene assigned.
- ATP + dCDP <=> ADP + dCTP in the cytosol. ATP:nucleoside-diphosphate phosphatransferase (EC 2.7.4.6), no gene assigned.
- H+ + trdox + NADPH <=> trdrd + NADP in the cytosol. TRDR (EC 1.6.4.5, 1.8.1.9), no gene assigned.
- trdrd + UDP => H2O + trdox + dUDP in the cytosol. Ribonucleotide reductase: UDP (EC 1.17.4.1), no gene assigned.
- ATP + dUMP <=> ADP + dUDP in the cytosol. ATP:dTMP phosphotransferase (EC 2.7.4.4, 2.7.4.9), no gene assigned.
- dUMP + 5-10-Methylenetetrahydrofolate => dTMP + Dihydrofolate in the cytosol. 5,10-Methylenetetrahydrofolate:dUMP C-methyltransferase (EC 2.1.1.45), no gene assigned.
- ATP + dTMP <=> ADP + dTDP in the cytosol. ATP:dTMP phosphotransferase (EC 2.7.4.12, 2.7.4.13, 2.7.4.9), no gene assigned.
- ATP + dTDP <=> ADP + TTP in the cytosol. ATP:nucleoside-diphosphate phosphatransferase (EC 2.7.4.6), no gene assigned.
- PRPP + Orotate => PPi + Orotidylic acid in the cytosol. Orotidine-5'-phosphate:pyrophosphate phosphoribosyltransferase (EC 2.4.2.10), no gene assigned.
- H+ + Orotidylic acid => CO2 + UMP in the cytosol. Orotidine-5'-phosphate carboxy-lyase (EC 4.1.1.23), no gene assigned.
- ATP + UMP <=> ADP + UDP in the cytosol. ATP:nucleoside-phosphate phosphotransferase (EC 2.7.4.14, 2.7.4.22, 2.7.4.4), no gene assigned.

Subsystem: Pyrimidine metabolism